Dioxin degradation in Pasteurella multocida subsp. multocida str. 3480
Subsystem of Path2Models BMID000000142103, a genome-scale metabolic model of Pasteurella multocida subsp. multocida str. 3480. It holds 1 reaction and 1 gene.
The model assigns no subsystems; reactions are grouped by the KEGG pathway of their KEGG reaction, so a group may be only a fragment of its pathway. Arrows are two-way because the pipeline did not curate directions.

- H(+) + NADH(2-) + acetyl-CoA(4-) ⇌ CoA + acetaldehyde + NAD(+) in the intracellular. acetaldehyde:NAD+ oxidoreductase (CoA-acetylating) (EC 1.2.1.10), encoded by NT08PM_1773. KEGG R00228.